# Carbon metabolism - Streptococcus suis YB51 (serotype 3)
KEGG pathway ssuy01200
Organism: Streptococcus suis YB51 (serotype 3) (Prokaryotes > Bacteria > Bacilli > Streptococcus)
The steps and any description are KEGG's general ones. This genome's genes are matched to them by orthology.
Class: Pathway map

Carbon metabolism is the most basic aspect of life. This map presents an overall view of central carbon metabolism, where the number of carbons is shown for each compound denoted by a circle, excluding a cofactor (CoA, CoM, THF, or THMPT) that is replaced by an asterisk. The map contains carbon utilization pathways of glycolysis (map00010), pentose phosphate pathway (map00030), and citrate cycle (map00020), and six known carbon fixation pathways (map00710 and map00720) as well as some pathways of methane metabolism (map00680). The six carbon fixation pathways are: (1) reductive pentose phosphate cycle (Calvin cycle) in plants and cyanobacteria that perform oxygenic photosynthesis, (2) reductive citrate cycle in photosynthetic green sulfur bacteria and some chemolithoautotrophs, (3) 3-hydroxypropionate bi-cycle in photosynthetic green nonsulfur bacteria, two variants of 4-hydroxybutyrate pathways in Crenarchaeota called (4) hydroxypropionate-hydroxybutyrate cycle and (5) dicarboxylate-hydroxybutyrate cycle, and (6) reductive acetyl-CoA pathway in methanogenic bacteria.

## Pentose phosphate pathway (Pentose phosphate cycle) (module M00004, complete in this genome)
1. beta-D-Glucose 6-phosphate => D-Glucono-1,5-lactone 6-phosphate. beta-D-Glucose 6-phosphate + NADP+ <=> D-Glucono-1,5-lactone 6-phosphate + NADPH + H+ (R02736, EC 1.1.1.363, 1.1.1.49). Catalysed by glucose-6-phosphate 1-dehydrogenase: YB51_5925. Alternatively: beta-D-Glucose 6-phosphate + NAD+ <=> D-Glucono-1,5-lactone 6-phosphate + NADH + H+ (R10907, EC 1.1.1.363). Catalysed by glucose-6-phosphate 1-dehydrogenase: YB51_5925.
2. D-Glucono-1,5-lactone 6-phosphate => 6-Phospho-D-gluconate. D-Glucono-1,5-lactone 6-phosphate + H2O <=> 6-Phospho-D-gluconate (R02035, EC 3.1.1.31). Catalysed by 6-phosphogluconolactonase: YB51_6685.
3. 6-Phospho-D-gluconate => D-Ribulose 5-phosphate. 6-Phospho-D-gluconate + NADP+ <=> D-Ribulose 5-phosphate + CO2 + NADPH + H+ (R01528, EC 1.1.1.44). Catalysed by 6-phosphogluconate dehydrogenase: YB51_7770. Alternatively: 6-Phospho-D-gluconate + NAD+ <=> D-Ribulose 5-phosphate + CO2 + NADH + H+ (R10221, EC 1.1.1.343). Catalysed by 6-phosphogluconate dehydrogenase: YB51_7770.
4. D-Ribulose 5-phosphate <=> D-Xylulose 5-phosphate (R01529, EC 5.1.3.1). Catalysed by ribulose-phosphate 3-epimerase: YB51_9200.
5. From the product of step 3: D-Ribulose 5-phosphate <=> D-Ribose 5-phosphate. D-Ribose 5-phosphate <=> D-Ribulose 5-phosphate (R01056, EC 5.3.1.6). Catalysed by ribose 5-phosphate isomerase A: YB51_6475.
6. D-Ribose 5-phosphate + D-Xylulose 5-phosphate <=> Sedoheptulose 7-phosphate + D-Glyceraldehyde 3-phosphate. Sedoheptulose 7-phosphate + D-Glyceraldehyde 3-phosphate <=> D-Ribose 5-phosphate + D-Xylulose 5-phosphate (R01641, EC 2.2.1.1). Catalysed by transketolase: YB51_0920, YB51_0925, YB51_9430.
7. Sedoheptulose 7-phosphate + D-Glyceraldehyde 3-phosphate <=> D-Erythrose 4-phosphate + D-Fructose 6-phosphate (R08575, EC 2.2.1.2). Catalysed by transaldolase: YB51_4310.
8. D-Erythrose 4-phosphate + D-Xylulose 5-phosphate <=> D-Fructose 6-phosphate + D-Glyceraldehyde 3-phosphate. D-Fructose 6-phosphate + D-Glyceraldehyde 3-phosphate <=> D-Erythrose 4-phosphate + D-Xylulose 5-phosphate (R01067, EC 2.2.1.1). Catalysed by transketolase: YB51_0920, YB51_0925, YB51_9430.
9. D-Fructose 6-phosphate <=> alpha-D-Glucose 6-phosphate. alpha-D-Glucose 6-phosphate <=> D-Fructose 6-phosphate (R13199, EC 5.3.1.9). Catalysed by glucose-6-phosphate isomerase: YB51_9415.
10. alpha-D-Glucose 6-phosphate <=> beta-D-Glucose 6-phosphate (R02739, EC 5.3.1.9). Catalysed by glucose-6-phosphate isomerase: YB51_9415.

## Glycolysis (Embden-Meyerhof pathway), glucose => pyruvate (module M00001, complete in this genome)
1. alpha-D-Glucose => alpha-D-Glucose 6-phosphate. ATP + alpha-D-Glucose <=> ADP + alpha-D-Glucose 6-phosphate (R01786, EC 2.7.1.2). Catalysed by glucokinase: YB51_4780.
2. alpha-D-Glucose 6-phosphate <=> D-Fructose 6-phosphate. Reaction R13199 (YB51_9415), as in step 9 of module M00004.
3. D-Fructose 6-phosphate => D-Fructose 1,6-bisphosphate. ATP + D-Fructose 6-phosphate <=> ADP + D-Fructose 1,6-bisphosphate (R00756, EC 2.7.1.11). Catalysed by 6-phosphofructokinase 1: YB51_6325.
4. D-Fructose 1,6-bisphosphate <=> Glycerone phosphate + D-Glyceraldehyde 3-phosphate (R01068, EC 4.1.2.13). Catalysed by fructose-bisphosphate aldolase, class II: YB51_1695.
5. Glycerone phosphate <=> D-Glyceraldehyde 3-phosphate. D-Glyceraldehyde 3-phosphate <=> Glycerone phosphate (R01015, EC 5.3.1.1). Catalysed by triosephosphate isomerase (TIM): YB51_2775.
6. D-Glyceraldehyde 3-phosphate <=> 3-Phospho-D-glyceroyl phosphate. D-Glyceraldehyde 3-phosphate + Orthophosphate + NAD+ <=> 3-Phospho-D-glyceroyl phosphate + NADH + H+ (R01061, EC 1.2.1.12). Catalysed by glyceraldehyde 3-phosphate dehydrogenase (phosphorylating): YB51_0780.
7. 3-Phospho-D-glyceroyl phosphate <=> 3-Phospho-D-glycerate. ATP + 3-Phospho-D-glycerate <=> ADP + 3-Phospho-D-glyceroyl phosphate (R01512, EC 2.7.2.3). Catalysed by phosphoglycerate kinase: YB51_0790.
8. 3-Phospho-D-glycerate <=> 2-Phospho-D-glycerate. 2-Phospho-D-glycerate <=> 3-Phospho-D-glycerate (R01518, EC 5.4.2.11). Catalysed by 2,3-bisphosphoglycerate-dependent phosphoglycerate mutase: YB51_7320.
9. 2-Phospho-D-glycerate <=> Phosphoenolpyruvate. 2-Phospho-D-glycerate <=> Phosphoenolpyruvate + H2O (R00658, EC 4.2.1.11). Catalysed by enolase 1/2/3: YB51_6710.
10. Phosphoenolpyruvate => Pyruvate. ATP + Pyruvate <=> ADP + Phosphoenolpyruvate (R00200, EC 2.7.1.40). Catalysed by pyruvate kinase: YB51_6320.

## Serine biosynthesis, glycerate-3P => serine (module M00020, complete in this genome)
1. 3-Phospho-D-glycerate => 3-Phosphonooxypyruvate. 3-Phospho-D-glycerate + NAD+ <=> 3-Phosphonooxypyruvate + NADH + H+ (R01513, EC 1.1.1.95). Catalysed by D-3-phosphoglycerate dehydrogenase / 2-oxoglutarate reductase: YB51_4100.
2. 3-Phosphonooxypyruvate => O-Phospho-L-serine. O-Phospho-L-serine + 2-Oxoglutarate <=> 3-Phosphonooxypyruvate + L-Glutamate (R04173, EC 2.6.1.52). Catalysed by phosphoserine aminotransferase: YB51_4090.
3. O-Phospho-L-serine => L-Serine. O-Phospho-L-serine + H2O <=> L-Serine + Orthophosphate (R00582, EC 3.1.3.3). Catalysed by phosphoserine phosphatase: YB51_6735.

## Citrate cycle, first carbon oxidation, oxaloacetate => 2-oxoglutarate (module M00010, complete in this genome)
1. Oxaloacetate + Acetyl-CoA <=> Citrate. Citrate + CoA <=> Acetyl-CoA + H2O + Oxaloacetate (R00351, EC 2.3.3.1, 2.3.3.5). Catalysed by citrate synthase: YB51_6000.
2. Citrate => Isocitrate. Citrate <=> cis-Aconitate + H2O (R01325, EC 4.2.1.3). Catalysed by aconitate hydratase: YB51_6005. Then: Isocitrate <=> cis-Aconitate + H2O (R01900, EC 4.2.1.3). Catalysed by aconitate hydratase: YB51_6005. Alternatively: Citrate <=> Isocitrate (R01324, EC 4.2.1.3). Catalysed by aconitate hydratase: YB51_6005.
3. Isocitrate => 2-Oxoglutarate. Isocitrate + NADP+ <=> Oxalosuccinate + NADPH + H+ (R01899, EC 1.1.1.42). Catalysed by isocitrate dehydrogenase: YB51_5995. Then: Oxalosuccinate <=> 2-Oxoglutarate + CO2 (R00268, EC 1.1.1.42). Catalysed by isocitrate dehydrogenase: YB51_5995. Alternatively: Isocitrate + NADP+ <=> 2-Oxoglutarate + CO2 + NADPH + H+ (R00267, EC 1.1.1.42). Catalysed by isocitrate dehydrogenase: YB51_5995.

## Cysteine biosynthesis, serine => cysteine (module M00021, complete in this genome)
1. L-Serine => O-Acetyl-L-serine. L-Serine + Acetyl-CoA <=> O-Acetyl-L-serine + CoA (R00586, EC 2.3.1.30). Catalysed by serine O-acetyltransferase: YB51_8735.
2. O-Acetyl-L-serine + Hydrogen sulfide => L-Cysteine. O-Acetyl-L-serine + Hydrogen sulfide <=> L-Cysteine + Acetate (R00897, EC 2.5.1.47). Catalysed by cysteine synthase: YB51_2115.

## Phosphate acetyltransferase-acetate kinase pathway, acetyl-CoA => acetate (module M00579, complete in this genome)
1. Acetyl-CoA <=> Acetyl phosphate. Acetyl-CoA + Orthophosphate <=> CoA + Acetyl phosphate (R00230, EC 2.3.1.8). Catalysed by phosphate acetyltransferase: YB51_5365.
2. Acetyl phosphate <=> Acetate. ATP + Acetate <=> ADP + Acetyl phosphate (R00315, EC 2.7.2.1). Catalysed by acetate kinase: YB51_0690.

## Semi-phosphorylative Entner-Doudoroff pathway, gluconate => glycerate-3P (module M00308, partly present)
1. D-Gluconic acid => 2-Dehydro-3-deoxy-D-gluconate. Reaction R01538. No gene is listed for this step.
2. 2-Dehydro-3-deoxy-D-gluconate => 2-Dehydro-3-deoxy-6-phospho-D-gluconate. ATP + 2-Dehydro-3-deoxy-D-gluconate <=> ADP + 2-Dehydro-3-deoxy-6-phospho-D-gluconate (R01541, EC 2.7.1.45). Catalysed by 2-dehydro-3-deoxygluconokinase: YB51_5830, YB51_6090.
3. 2-Dehydro-3-deoxy-6-phospho-D-gluconate <=> D-Glyceraldehyde 3-phosphate + Pyruvate (R05605, EC 4.1.2.14). Catalysed by 2-dehydro-3-deoxyphosphogluconate aldolase / (4S)-4-hydroxy-2-oxoglutarate aldolase: YB51_5815, YB51_6085.
4. D-Glyceraldehyde 3-phosphate <=> 3-Phospho-D-glyceroyl phosphate. Reaction R01061 (YB51_0780), as in step 6 of module M00001.
5. 3-Phospho-D-glyceroyl phosphate <=> 3-Phospho-D-glycerate. Reaction R01512 (YB51_0790), as in step 7 of module M00001.

## Further reactions
* Acetyl-CoA => Malonyl-CoA. ATP + Acetyl-CoA + HCO3- <=> ADP + Orthophosphate + Malonyl-CoA (R00742, EC 6.4.1.2). Catalysed by acetyl-CoA carboxylase, biotin carboxylase subunit: YB51_8075; acetyl-CoA carboxylase carboxyl transferase subunit alpha: YB51_8065; acetyl-CoA carboxylase carboxyl transferase subunit beta: YB51_8070; acetyl-CoA carboxylase biotin carboxyl carrier protein: YB51_8085.
* Acetoacetyl-CoA <=> Acetyl-CoA. 2 Acetyl-CoA <=> CoA + Acetoacetyl-CoA (R00238, EC 2.3.1.9). Catalysed by acetyl-CoA C-acetyltransferase: YB51_7325.
* Phosphoenolpyruvate => Oxaloacetate. Orthophosphate + Oxaloacetate <=> H2O + Phosphoenolpyruvate + CO2 (R00345, EC 4.1.1.31). Catalysed by phosphoenolpyruvate carboxylase: YB51_2755.
* D-Erythrose 4-phosphate + Glycerone phosphate => Sedoheptulose 1,7-bisphosphate. Sedoheptulose 1,7-bisphosphate <=> Glycerone phosphate + D-Erythrose 4-phosphate (R01829, EC 4.1.2.13). Catalysed by fructose-bisphosphate aldolase, class II: YB51_1695.
* Glycine => L-Serine. 5,10-Methylenetetrahydrofolate + Glycine + H2O <=> Tetrahydrofolate + L-Serine (R00945, EC 2.1.2.1). Catalysed by glycine hydroxymethyltransferase: YB51_4865.
* Glycine => Ammonia. Glycine + Tetrahydrofolate + NAD+ <=> 5,10-Methylenetetrahydrofolate + Ammonia + CO2 + NADH + H+ (R01221, EC 1.4.1.27). Catalysed by dihydrolipoyl dehydrogenase: YB51_8330.
* Formate + Tetrahydrofolate => 10-Formyltetrahydrofolate. Tetrahydrofolate + Formate + ATP <=> ADP + Orthophosphate + 10-Formyltetrahydrofolate (R00943, EC 6.3.4.3). Catalysed by formate--tetrahydrofolate ligase: YB51_4225.
* 10-Formyltetrahydrofolate => 5,10-Methenyltetrahydrofolate. 5,10-Methenyltetrahydrofolate + H2O <=> 10-Formyltetrahydrofolate + H+ (R01655, EC 3.5.4.9). Catalysed by methylenetetrahydrofolate dehydrogenase (NADP+) / methenyltetrahydrofolate cyclohydrolase: YB51_2570.
* 5,10-Methenyltetrahydrofolate => 5,10-Methylenetetrahydrofolate. 5,10-Methylenetetrahydrofolate + NADP+ <=> 5,10-Methenyltetrahydrofolate + NADPH (R01220, EC 1.5.1.5). Catalysed by methylenetetrahydrofolate dehydrogenase (NADP+) / methenyltetrahydrofolate cyclohydrolase: YB51_2570.
* 5,10-Methylenetetrahydrofolate => 5-Methyltetrahydrofolate. 5-Methyltetrahydrofolate + NAD+ <=> 5,10-Methylenetetrahydrofolate + NADH + H+ (R07168, EC 1.5.1.54). Catalysed by methylenetetrahydrofolate reductase (NADH): YB51_7975.
* Dihydrolipoylprotein => Lipoylprotein. Dihydrolipoylprotein + NAD+ <=> Lipoylprotein + NADH + H+ (R03815, EC 1.8.1.4). Catalysed by dihydrolipoyl dehydrogenase: YB51_8330.
* D-Ribose 5-phosphate <=> 5-Phospho-alpha-D-ribose 1-diphosphate. ATP + D-Ribose 5-phosphate <=> AMP + 5-Phospho-alpha-D-ribose 1-diphosphate (R01049, EC 2.7.6.1). Catalysed by ribose-phosphate pyrophosphokinase: YB51_0115, YB51_5390.
* (Z)-But-2-ene-1,2,3-tricarboxylate <=> (2S,3R)-3-Hydroxybutane-1,2,3-tricarboxylate. (2S,3R)-3-Hydroxybutane-1,2,3-tricarboxylate <=> (Z)-But-2-ene-1,2,3-tricarboxylate + H2O (R04425, EC 4.2.1.99). Catalysed by aconitate hydratase A / 2-methylisocitrate dehydratase: YB51_6005.
* Pyruvate => Acetyl-CoA. Pyruvate + CoA + NAD+ <=> Acetyl-CoA + CO2 + NADH + H+ (R00209, EC 1.2.1.104). Catalysed by pyruvate dehydrogenase E1 component subunit alpha: YB51_8345; pyruvate dehydrogenase E1 component subunit beta: YB51_8340; dihydrolipoyl dehydrogenase: YB51_8330; pyruvate dehydrogenase E2 component (dihydrolipoyllysine-residue acetyltransferase): YB51_8335.
* 2-Oxoglutarate => Succinyl-CoA. 2-Oxoglutarate + CoA + NAD+ <=> Succinyl-CoA + CO2 + NADH + H+ (R08549, EC 1.2.1.105). Catalysed by dihydrolipoyl dehydrogenase: YB51_8330.
* alpha-D-Glucose 6-phosphate <=> beta-D-Fructose 6-phosphate (R02740, EC 5.3.1.9). Catalysed by glucose-6-phosphate isomerase: YB51_9415.
* L-Serine => Ammonia + Pyruvate. L-Serine <=> Pyruvate + Ammonia (R00220, EC 4.3.1.17, 4.3.1.19). Catalysed by L-serine dehydratase: YB51_9870, YB51_9875; threonine dehydratase: YB51_8555.
* Ammonia => Carbamoyl phosphate. ATP + Ammonia + HCO3- <=> ADP + Carbamoyl phosphate + H2O (R00150, EC 2.7.2.2). Catalysed by carbamate kinase: YB51_3880.

## Modules complete in this genome
* Serine biosynthesis, glycerate-3P => serine (M00020)
* Cysteine biosynthesis, serine => cysteine (M00021)
* Citrate cycle, first carbon oxidation, oxaloacetate => 2-oxoglutarate (M00010)
* Glycolysis, core module involving three-carbon compounds (M00002)
* Pentose phosphate pathway (Pentose phosphate cycle) (M00004)
* PRPP biosynthesis, ribose-5P => PRPP (M00005)
* Pentose phosphate pathway, oxidative phase, glucose-6P => ribulose-5P (M00006)
* Glycolysis (Embden-Meyerhof pathway), glucose => pyruvate (M00001)
* Pentose phosphate pathway, non-oxidative phase, fructose-6P => ribose-5P (M00007)
* Phosphate acetyltransferase-acetate kinase pathway, acetyl-CoA => acetate (M00579)
* Pyruvate oxidation, pyruvate => acetyl-CoA (M00307)
